Bile acid metabolism in Escherichia coli O26 H11 str CVM10224
Subsystem of AGORA2 Escherichia coli O26 H11 str CVM10224, a genome-scale metabolic model of Escherichia coli O26 H11 str CVM10224, version 2.01. It holds 3 reactions.

1. 7-alpha-hydroxysteroid dehydrogenase (7AHSDH)
   Cholate + NAD+ <=> 3alpha,12alpha-Dihydroxy-7-oxo-5beta-cholanate + H+ + NADH  (cytosol)

2. 7-alpha hydroxysteroid dehydrogenase, NAD+ dependent, cholate specific, periplasmatic (7AHSDHepp)
   Cholate [periplasm] + NAD+ [cytosol] <=> 3alpha,12alpha-Dihydroxy-7-oxo-5beta-cholanate [periplasm] + H+ [cytosol] + NADH [cytosol]

3. 7-alpha hydroxysteroid dehydrogenase, NAD+ dependent, chenodeoxycholate specific, periplasmatic (CDCA7aHSDHepp)
   chenodeoxycholate [periplasm] + NAD+ [cytosol] <=> 7-Dehydrochenodeoxycholate [periplasm] + H+ [cytosol] + NADH [cytosol]